Pathway: Base excision repair - Salmonella enterica subsp. enterica serovar Typhimurium D23580
KEGG pathway sev03410
Organism: Salmonella enterica subsp. enterica serovar Typhimurium D23580 (Prokaryotes > Bacteria > Enterobacteria > Salmonella)
Projected from a reference pathway through KEGG orthologs, so not all of it need apply to this organism.
Only part of this genome's gene assignments is listed here.
Class: Genetic Information Processing > Replication and repair

Genes
STMMW_13091: exodeoxyribonuclease III [K01142; EC 3.1.11.2]
STMMW_22351: Endodeoxyribonuclease IV [K01151; EC 3.1.21.2]
STMMW_36321: 3-methyladenine DNA glycosylase I, constitutive [K01246; EC 3.2.2.20]
STMMW_21561: DNA-3-methyladenine glycosidase II [K01247; EC 3.2.2.21]
STMMW_24461: DNA ligase [K01972; EC 6.5.1.2]
STMMW_37281: putative DNA ligase [K01972; EC 6.5.1.2]
STMMW_39641: DNA polymerase I [K02335; EC 2.7.7.7]
STMMW_30711: A/G-specific adenine glycosylase [K03575; EC 3.2.2.31]
STMMW_26671: UDG [K03648; EC 3.2.2.27]
STMMW_31731: G/U mismatch-specific DNA glycosylase [K03649; EC 3.2.2.28]
STMMW_07851: endonuclease VIII, DNA N-glycosylase with an AP lyase activity [K05522; EC 3.2.2.-, 4.2.99.18]
STMMW_37151: formamidopyrimidine-DNA glycosylase [K10563; EC 3.2.2.23, 4.2.99.18]
STMMW_14561: endonuclease III [K10773; EC 3.2.2.-, 4.2.99.18]
